One subsystem of output_orthofinder_from_UTI89 (PaulineGHG/aucomana), a genome-scale metabolic model of an organism or community that the file does not name: 4 reactions and 13 genes.

reaction | equation | compartment | EC | gene rule | PMID
alanine racemase 2, catabolic | L-alanine <-> D-alanine | cytosol | - | (ECIAI1_1207) or (ECIAI1_4284) | -
putative aminotransferase | L-aspartate + 2-oxoglutarate <-> oxaloacetate + L-glutamate | cytosol | - | (ECIAI1_1435) or (ECIAI1_0969) or (ECIAI1_2364) or (ECIAI1_2445) | -
hypothetical oxidoreductase YbiC | (S)-malate + NAD+ <-> oxaloacetate + NADH + H+ | cytosol | - | (ECIAI1_0839) or (ECIAI1_2294) or (ECIAI1_1483) or (ECIAI1_3378) or (ECIAI1_3742) | -
pyruvate kinase II | H+ + phosphoenolpyruvate + ADP -> pyruvate + ATP | cytosol | - | (ECIAI1_1927) or (ECIAI1_1728) | -

Genes: ECIAI1_1207, ECIAI1_4284, ECIAI1_1435, ECIAI1_0969, ECIAI1_2364, ECIAI1_2445, ECIAI1_0839, ECIAI1_2294, ECIAI1_1483, ECIAI1_3378, ECIAI1_3742, ECIAI1_1927, ECIAI1_1728

Subsystem: anaerobic energy metabolism (invertebrates, cytosol)